Organism: Mus musculus
Category: Metabolite Pathway / Metabolic

## Description
A triglyceride (TG, triacylglycerol, TAG, or triacylglyceride) is an ester derived from glycerol and three fatty acids. Triglycerides are the main constituents of body fat in humans and other animals, as well as vegetable fat. They are also present in the blood to enable the bidirectional transference of adipose fat and blood glucose from the liver, and are a major component of human skin oils (Wikipedia). De novo biosynthesis of triglycerides is also known as the phosphatidic acid pathway, and it is mainly associated with the liver and adipose tissue. All membrane-localized enzymes are coloured dark green in the image. First, dihydroxyacetone phosphate (or glycerone phosphate) from glycolysis is used by the cytosolic enzyme glycerol-3-phosphate dehydrogenase [NAD(+)] to synthesize sn-glycerol 3-phosphate. Second, the mitochondrial outer membrane enzyme glycerol-3-phosphate acyltransferase esterifies an acyl-group to the sn-1 position of sn-glycerol 3-phosphate to form 1-acyl-sn-glycerol 3-phosphate (lysophosphatidic acid or LPA). The next three steps are localized to the endoplasmic reticulum membrane. The enzyme 1-acyl-sn-glycerol-3-phosphate acyltransferase converts LPA into phosphatidic acid (1,2-diacyl-sn-glycerol 3-phosphate) by esterifying an acyl-group to the sn-2 position of the glycerol backbone. Next, magnesium-dependent phosphatidate phosphatase catalyzes the conversion of phosphatidic acid into diacylglycerol. Last, the enzyme diacylglycerol O-acyltransferase synthesizes triacylglycerol from diacylglycerol and a fatty acyl-CoA.

## Reactions and transport
1. NADH + Dihydroxyacetone phosphate + Hydrogen Ion => NAD + Glycerol 3-phosphate; catalysed by Glycerol-3-phosphate dehydrogenase [NAD(+)], cytoplasmic (Gpd1)
2. Palmitoleyl-CoA + Glycerol 3-phosphate => Coenzyme A + LPA(16:1(9Z)/0:0); catalysed by Glycerol-3-phosphate acyltransferase 1, mitochondrial (Gpam)
3. Transport: LPA(16:1(9Z)/0:0) [Mitochondrial Outer Membrane] => LPA(16:1(9Z)/0:0) [Endoplasmic Reticulum Membrane]
4. Tetracosanoyl-CoA + LPA(16:1(9Z)/0:0) => Coenzyme A + PA(16:1(9Z)/24:0); catalysed by 1-acyl-sn-glycerol-3-phosphate acyltransferase beta (Agpat2)
5. Water + PA(16:1(9Z)/24:0) => DG(16:1(9Z)/24:0/0:0) + Phosphate; catalysed by Phosphatidate phosphatase LPIN1 (Lpin1)
6. Tetracosanoyl-CoA + DG(16:1(9Z)/24:0/0:0) => Coenzyme A + TG(16:1(9Z)/24:0/24:0); catalysed by Diacylglycerol O-acyltransferase 1 (Dgat1)

## Linked pathways
Glycolysis via Dihydroxyacetone phosphate

## Proteins
Diacylglycerol O-acyltransferase 1 (Dgat1, Q9Z2A7); Glycerol-3-phosphate acyltransferase 1, mitochondrial (Gpam, Q61586); Phosphatidate phosphatase LPIN1 (Lpin1, Q91ZP3); 1-acyl-sn-glycerol-3-phosphate acyltransferase beta (Agpat2, Q8K3K7); Glycerol-3-phosphate dehydrogenase [NAD(+)], cytoplasmic (Gpd1, P13707)

## Metabolites
Coenzyme A; DG(16:1(9Z)/24:0/0:0); Dihydroxyacetone phosphate; Glycerol 3-phosphate; Hydrogen Ion; LPA(16:1(9Z)/0:0); NAD; NADH; PA(16:1(9Z)/24:0); Palmitoleyl-CoA; Phosphate; TG(16:1(9Z)/24:0/24:0); Tetracosanoyl-CoA; Water

## References
PMID 8944226, PMID 3027100, PMID 3755721, PMID 3015943, PMID 11792863, PMID 11138012, PMID 16141072

Pathway: De Novo Triacylglycerol Biosynthesis TG(16:1(9Z)/24:0/24:0) (SMP0065794, PW066804)